A KEGG organism pathway
Organism: Scyliorhinus torazame (cloudy catshark) (Eukaryotes > Animals > other Vertebrates > Cartilaginous fishes)
Derived from the reference map by orthology, which does not show that the pathway is active here.
Only part of this genome's gene assignments is listed here.

## Reactions
  1-Hydroxymethylnaphthalene => 1-Naphthaldehyde. 1-Hydroxymethylnaphthalene + NAD+ <=> 1-Naphthaldehyde + NADH + H+ (R06917, EC 1.1.1.1). Catalysed by S-(hydroxymethyl)glutathione dehydrogenase / alcohol dehydrogenase: 140408293.
  (2-Naphthyl)methanol => 2-Naphthaldehyde. (2-Naphthyl)methanol + NAD+ <=> 2-Naphthaldehyde + NADH + H+ (R06927, EC 1.1.1.1). Catalysed by S-(hydroxymethyl)glutathione dehydrogenase / alcohol dehydrogenase: 140408293.

Name of this pathway: Degradation of aromatic compounds - Scyliorhinus torazame (cloudy catshark)
KEGG pathway stoz01220
Class: Pathway map
